A KEGG organism pathway
Organism: Legionella pneumophila subsp. pneumophila HL06041035 (serogroup 1) (Prokaryotes > Bacteria > other Gammaproteobacteria > Legionella)
Derived from the reference map by orthology, which does not show that the pathway is active here.

Interactions and regulation (reference wiring, genes placed by orthology):
Key: -> activation, -| inhibition, => induced expression, =| repressed expression, --- binding, -+- dissociation, ..> indirect effect, -/- lost interaction, ... state change.
the complex of fliN + fliM + fliG ..> the complex of motA/motA2 + motB/motB2

Genes:
fliG (LPV_2028): flagellar motor switch protein FliG [K02410]
fliM (LPV_2062): flagellar motor switch protein FliM [K02416]
fliN (LPV_2061): flagellar motor switch protein FliN [K02417]
motA (LPV_2050): chemotaxis protein MotA [K02556]
motA2 (LPV_2587): chemotaxis protein MotA [K02556]
motB (LPV_2049): chemotaxis protein MotB [K02557]
motB2 (LPV_2588): chemotaxis protein MotB [K02557]

The pathway described above: Bacterial chemotaxis - Legionella pneumophila subsp. pneumophila HL06041035 (serogroup 1)
KEGG pathway lph02030
Class: Cellular Processes > Cell motility
